One subsystem of L_lactis_3A (DriesClose/Validation-PaRMMoSaHN), a genome-scale metabolic model of an organism or community that the file does not name: 7 reactions and 3 genes.

- 2-Oxoglutarate + L-Aspartate <=> L-Glutamate + Oxaloacetate in the cytosol. L-Aspartate:2-oxoglutarate aminotransferase (EC 2.6.1.1), encoded by EABAIN_00200 or EABAIN_00975 or EABAIN_10010. KEGG R00355; MetaNetX MNXR96079.
- 2-Oxoglutarate + L-Phenylalanine <=> L-Glutamate + Phenylpyruvate in the cytosol. L-Phenylalanine:2-oxoglutarate aminotransferase (EC 2.6.1.1, 2.6.1.57, 2.6.1.27), encoded by EABAIN_00200 or EABAIN_00975 or EABAIN_10010. MetaNetX MNXR102631.
- 2-Oxoglutarate + L-Tyrosine <=> L-Glutamate + p-hydroxyphenylpyruvate in the cytosol. L-Tyrosine:2-oxoglutarate aminotransferase (EC 2.6.1.1), encoded by EABAIN_00200 or EABAIN_00975 or EABAIN_10010. KEGG R00734; MetaNetX MNXR105000.
- 2-Oxoglutarate + L-Cysteine <=> L-Glutamate + Mercaptopyruvate in the cytosol. L-Cysteine:2-oxoglutarate aminotransferase (EC 2.6.1.1), encoded by EABAIN_00200 or EABAIN_00975 or EABAIN_10010. KEGG R00895, R00896; MetaNetX MNXR96990.
- 2-Oxoglutarate + L-Cysteate <=> L-Glutamate + 3-Sulfopyruvate in the cytosol. L-Cysteate:2-oxoglutarate aminotransferase (EC 2.6.1.1), encoded by EABAIN_00200 or EABAIN_00975 or EABAIN_10010. KEGG R02433; MetaNetX MNXR95161.
- 2-Oxoglutarate + 3-Sulfinoalanine <=> L-Glutamate + 3-Sulfinopyruvate in the cytosol. 3-Sulfino-L-alanine:2-oxoglutarate aminotransferase (EC 2.6.1.1), encoded by EABAIN_00200 or EABAIN_00975 or EABAIN_10010. KEGG R02619; MetaNetX MNXR107620.
- 2-Oxoglutarate + (2S,4R)-2-amino-4-hydroxypentanedioate <=> L-Glutamate + (2R)-2-hydroxy-4-oxopentanedioate in the cytosol. L-erythro-4-Hydroxyglutamate:2-oxoglutarate aminotransferase (EC 2.6.1.1), encoded by EABAIN_00200 or EABAIN_00975 or EABAIN_10010.

Genes: EABAIN_00200, EABAIN_00975, EABAIN_10010

Subsystem: L-glutamate degradation II